# Cardiolipin Biosynthesis CL(15:0/i-20:0/a-21:0/25:0) (SMP0205562)

Organism: Homo sapiens
Category: Metabolic

## Description
Cardiolipin (CL) is an important component of the inner mitochondrial membrane where it constitutes about 20% of the total lipid composition. It is essential for the optimal function of numerous enzymes that are involved in mitochondrial energy metabolism (Wikipedia). Cardiolipin biosynthesis occurs mainly in the mitochondria, but there also exists an alternative synthesis route for CDP-diacylglycerol that takes place in the endoplasmic reticulum. This second route may supplement this pathway. All membrane-localized enzymes are coloured dark green in the image. First, dihydroxyacetone phosphate (or glycerone phosphate) from glycolysis is used by the cytosolic enzyme glycerol-3-phosphate dehydrogenase [NAD(+)] to synthesize sn-glycerol 3-phosphate. Second, the mitochondrial outer membrane enzyme glycerol-3-phosphate acyltransferase esterifies an acyl-group to the sn-1 position of sn-glycerol 3-phosphate to form 1-acyl-sn-glycerol 3-phosphate (lysophosphatidic acid or LPA). Third, the enzyme 1-acyl-sn-glycerol-3-phosphate acyltransferase converts LPA into phosphatidic acid (PA or 1,2-diacyl-sn-glycerol 3-phosphate) by esterifying an acyl-group to the sn-2 position of the glycerol backbone. PA is then transferred to the inner mitochondrial membrane to continue cardiolipin synthesis. Fourth, magnesium-dependent phosphatidate cytidylyltransferase catalyzes the conversion of PA into CDP-diacylglycerol. Fifth, CDP-diacylglycerol--glycerol-3-phosphate 3-phosphatidyltransferase synthesizes phosphatidylglycerophosphate (PGP). Sixth, phosphatidylglycerophosphatase and protein-tyrosine phosphatase dephosphorylates PGP to form phosphatidylglycerol (PG). Last, cardiolipin synthase catalyzes the synthesis of cardiolipin by transferring a phosphatidyl group from a second CDP-diacylglycerol to PG. It requires a divalent metal cation cofactor.

## References
PMID 16678169, PMID 21173190, PMID 22409430, PMID 18238778, PMID 16460752, PMID 24549054, PMID 7772607, PMID 14702039, PMID 17974005